# Biosynthesis of secondary metabolites - Cryobacterium sp. LW097 (part 2 of 3)
KEGG pathway cry01110
Organism: Cryobacterium sp. LW097 (Prokaryotes > Bacteria > Actinomycetota > Cryobacterium)
Derived from the reference map by orthology, which does not show that the pathway is active here.

Menaquinone biosynthesis, chorismate (+ polyprenyl-PP) => menaquinol (module M00116, partly present):
4) (1R,6R)-6-Hydroxy-2-succinylcyclohexa-2,4-diene-1-carboxylate <=> 2-Succinylbenzoate. 2-Succinylbenzoate + H2O <=> (1R,6R)-6-Hydroxy-2-succinylcyclohexa-2,4-diene-1-carboxylate (R04031, EC 4.2.1.113). Catalysed by o-succinylbenzoate synthase: B7495_01160, menC (B7495_12070).
5) 2-Succinylbenzoate <=> 2-Succinylbenzoyl-CoA. ATP + 2-Succinylbenzoate + CoA <=> AMP + Diphosphate + 2-Succinylbenzoyl-CoA (R04030, EC 6.2.1.26). Catalysed by o-succinylbenzoate---CoA ligase: B7495_01190.
6) 2-Succinylbenzoyl-CoA <=> 1,4-Dihydroxy-2-naphthoyl-CoA. 2-Succinylbenzoyl-CoA <=> 1,4-Dihydroxy-2-naphthoyl-CoA + H2O (R07263, EC 4.1.3.36). Catalysed by naphthoate synthase: B7495_01185.
7) 1,4-Dihydroxy-2-naphthoyl-CoA <=> 1,4-Dihydroxy-2-naphthoate. Reaction R07262. No gene is listed for this step.
8) 1,4-Dihydroxy-2-naphthoate + all-trans-Polyprenyl diphosphate <=> Demethylmenaquinol. all-trans-Polyprenyl diphosphate + 1,4-Dihydroxy-2-naphthoate <=> Demethylmenaquinol + Diphosphate + CO2 (R10757, EC 2.5.1.74). Catalysed by 1,4-dihydroxy-2-naphthoate polyprenyltransferase: B7495_01195.
9) Demethylmenaquinol <=> Menaquinol. Demethylmenaquinol + S-Adenosyl-L-methionine <=> Menaquinol + S-Adenosyl-L-homocysteine (R09736, EC 2.1.1.163). Catalysed by demethylmenaquinone methyltransferase / 2-methoxy-6-polyprenyl-1,4-benzoquinol methylase: B7495_01225.

Tryptophan biosynthesis, chorismate => tryptophan (module M00023, partly present):
1) Chorismate <=> Anthranilate. Chorismate + Ammonia <=> Anthranilate + Pyruvate + H2O (R00985, EC 4.1.3.27). Catalysed by anthranilate synthase component I: B7495_08965. Alternatively: Chorismate + L-Glutamine <=> Anthranilate + Pyruvate + L-Glutamate (R00986, EC 4.1.3.27). Catalysed by anthranilate synthase component I: B7495_08965.
2) Anthranilate <=> N-(5-Phospho-D-ribosyl)anthranilate. N-(5-Phospho-D-ribosyl)anthranilate + Diphosphate <=> Anthranilate + 5-Phospho-alpha-D-ribose 1-diphosphate (R01073, EC 2.4.2.18). Catalysed by anthranilate phosphoribosyltransferase: trpD (B7495_08435).
3) N-(5-Phospho-D-ribosyl)anthranilate <=> 1-(2-Carboxyphenylamino)-1-deoxy-D-ribulose 5-phosphate (R03509, EC 5.3.1.24). Catalysed by phosphoribosyl isomerase A: B7495_05755.
4) 1-(2-Carboxyphenylamino)-1-deoxy-D-ribulose 5-phosphate <=> Indoleglycerol phosphate. 1-(2-Carboxyphenylamino)-1-deoxy-D-ribulose 5-phosphate <=> Indoleglycerol phosphate + CO2 + H2O (R03508, EC 4.1.1.48). Catalysed by indole-3-glycerol phosphate synthase: B7495_08950.
5) Indoleglycerol phosphate <=> L-Tryptophan. L-Serine + Indoleglycerol phosphate <=> L-Tryptophan + D-Glyceraldehyde 3-phosphate + H2O (R02722, EC 4.2.1.20). Catalysed by tryptophan synthase alpha chain: B7495_08940; tryptophan synthase beta chain: trpB (B7495_08945).

Trehalose biosynthesis, D-glucose-1P => trehalose (module M00565, partly present):
1) D-Glucose 1-phosphate <=> ADP-glucose. ATP + D-Glucose 1-phosphate <=> Diphosphate + ADP-glucose (R00948, EC 2.7.7.27). Catalysed by glucose-1-phosphate adenylyltransferase: B7495_08720.
2) ADP-glucose <=> Amylose. Reaction R02421. No gene is listed for this step.
3) Amylose <=> Starch (R02110, EC 2.4.1.18). Catalysed by 1,4-alpha-glucan branching enzyme: B7495_10080.
4) Starch <=> Maltodextrin. Starch + n H2O <=> (n+1) Maltodextrin (R11261, EC 3.2.1.68). Catalysed by isoamylase: glgX (B7495_09510).
5) Maltodextrin <=> 1-alpha-D-[(1->4)-alpha-D-Glucosyl](n-1)-alpha-D-glucopyranoside (R01824, EC 5.4.99.15). Catalysed by (1->4)-alpha-D-glucan 1-alpha-D-glucosylmutase: treY (B7495_09505).
6) 1-alpha-D-[(1->4)-alpha-D-Glucosyl](n-1)-alpha-D-glucopyranoside <=> alpha,alpha-Trehalose. 1-alpha-D-[(1->4)-alpha-D-Glucosyl](n-1)-alpha-D-glucopyranoside + H2O <=> alpha,alpha-Trehalose + Maltodextrin (R11256, EC 3.2.1.141). Catalysed by maltooligosyltrehalose trehalohydrolase: treZ (B7495_09500).

Phenylalanine biosynthesis, chorismate => phenylpyruvate => phenylalanine (module M00024, partly present):
1) Chorismate <=> Prephenate (R01715, EC 5.4.99.5). Catalysed by chorismate mutase: B7495_15670.
2) Prephenate <=> Phenylpyruvate. Prephenate <=> Phenylpyruvate + H2O + CO2 (R01373, EC 4.2.1.51). Catalysed by prephenate dehydratase: B7495_00800.
3) Phenylpyruvate <=> L-Phenylalanine. L-Phenylalanine + 2-Oxoglutarate <=> Phenylpyruvate + L-Glutamate (R00694, EC 2.6.1.1, 2.6.1.9). Catalysed by aspartate aminotransferase: B7495_01425; histidinol-phosphate aminotransferase: B7495_05740, B7495_17655.

Further reactions:
- OPC8-CoA <=> trans-2-Enoyl-OPC8-CoA. OPC8-CoA + FAD <=> trans-2-Enoyl-OPC8-CoA + FADH2 (R07888, EC 1.3.3.6). Catalysed by acyl-CoA oxidase: B7495_15385.
- 3-Oxo-OPC8-CoA <=> OPC6-CoA. OPC6-CoA + Acetyl-CoA <=> CoA + 3-Oxo-OPC8-CoA (R07891, EC 2.3.1.16). Catalysed by acetyl-CoA acyltransferase: B7495_02665, B7495_09405.
- OPC6-CoA <=> trans-2-Enoyl-OPC6-CoA. OPC6-CoA + FAD <=> trans-2-Enoyl-OPC6-CoA + FADH2 (R07892, EC 1.3.3.6). Catalysed by acyl-CoA oxidase: B7495_15385.
- 3-Oxo-OPC6-CoA <=> OPC4-CoA. OPC4-CoA + Acetyl-CoA <=> CoA + 3-Oxo-OPC6-CoA (R07895, EC 2.3.1.16). Catalysed by acetyl-CoA acyltransferase: B7495_02665, B7495_09405.
- OPC4-CoA <=> trans-2-Enoyl-OPC4-CoA. OPC4-CoA + FAD <=> trans-2-Enoyl-OPC4-CoA + FADH2 (R07896, EC 1.3.3.6). Catalysed by acyl-CoA oxidase: B7495_15385.
- 3-Oxo-OPC4-CoA <=> (+)-7-Isojasmonic acid CoA. (+)-7-Isojasmonic acid CoA + Acetyl-CoA <=> CoA + 3-Oxo-OPC4-CoA (R07899, EC 2.3.1.16). Catalysed by acetyl-CoA acyltransferase: B7495_02665, B7495_09405.
- Geranylgeranyl diphosphate <=> Prephytoene diphosphate. 2 Geranylgeranyl diphosphate <=> Diphosphate + Prephytoene diphosphate (R02065, EC 2.5.1.32). Catalysed by 15-cis-phytoene synthase: B7495_07530.
- Prephytoene diphosphate <=> 15-cis-Phytoene. Prephytoene diphosphate <=> Diphosphate + 15-cis-Phytoene (R04218, EC 2.5.1.32). Catalysed by 15-cis-phytoene synthase: B7495_07530.
- Acetyl-CoA <=> Acetoacetyl-CoA. 2 Acetyl-CoA <=> CoA + Acetoacetyl-CoA (R00238, EC 2.3.1.16, 2.3.1.9). Catalysed by acetyl-CoA C-acetyltransferase: B7495_09710; acetyl-CoA acyltransferase: B7495_02665, B7495_09405.
- 2-Phosphoglycolate <=> Glycolate. 2-Phosphoglycolate + H2O <=> Glycolate + Orthophosphate (R01334, EC 3.1.3.18). Catalysed by phosphoglycolate phosphatase: B7495_00370.
- Glycolate + Oxygen <=> Glyoxylate + Hydrogen peroxide (R00475, EC 1.1.3.15). Catalysed by glycolate dehydrogenase FAD-linked subunit: B7495_06935.
- Hydrogen peroxide <=> Oxygen. 2 Hydrogen peroxide <=> Oxygen + 2 H2O (R00009, EC 1.11.1.6). Catalysed by catalase: B7495_03605.
- Glyoxylate + L-Glutamate <=> 2-Oxoglutarate + Glycine. Glycine + 2-Oxoglutarate <=> Glyoxylate + L-Glutamate (R00372, EC 2.6.1.-). Catalysed by 2-aminoadipate transaminase: B7495_17785.
- Glycine <=> L-Serine. 5,10-Methylenetetrahydrofolate + Glycine + H2O <=> Tetrahydrofolate + L-Serine (R00945, EC 2.1.2.1). Catalysed by glycine hydroxymethyltransferase: B7495_13805.
- Glycine <=> Ammonia. Glycine + Tetrahydrofolate + NAD+ <=> 5,10-Methylenetetrahydrofolate + Ammonia + CO2 + NADH + H+ (R01221, EC 1.4.1.27). Catalysed by glycine cleavage system P protein (glycine dehydrogenase): gcvP (B7495_05025); dihydrolipoyl dehydrogenase: lpdA (B7495_08320); glycine cleavage system T protein (aminomethyltransferase): gcvT (B7495_05015); glycine cleavage system H protein: gcvH (B7495_05020).
- 2-Methoxy-6-all-trans-polyprenyl-1,4-benzoquinol <=> 5-Methoxy-2-methyl-3-(all-trans-polyprenyl)benzene-1,4-diol. S-Adenosyl-L-methionine + 2-Methoxy-6-all-trans-polyprenyl-1,4-benzoquinol <=> S-Adenosyl-L-homocysteine + 5-Methoxy-2-methyl-3-(all-trans-polyprenyl)benzene-1,4-diol (R09737, EC 2.1.1.201). Catalysed by demethylmenaquinone methyltransferase / 2-methoxy-6-polyprenyl-1,4-benzoquinol methylase: B7495_01225.
- D-Fructose 6-phosphate <=> D-Mannose 6-phosphate. D-Mannose 6-phosphate <=> D-Fructose 6-phosphate (R00772, EC 5.3.1.8). Catalysed by mannose-6-phosphate isomerase: manA (B7495_03150).
- D-Mannose 6-phosphate <=> D-Mannose 1-phosphate (R01818, EC 5.4.2.8). Catalysed by phosphomannomutase: B7495_02920.
- D-Mannose 1-phosphate <=> GDP-mannose. GTP + D-Mannose 1-phosphate <=> Diphosphate + GDP-mannose (R00885, EC 2.7.7.13). Catalysed by mannose-1-phosphate guanylyltransferase: B7495_02865.
- L-Galactose <=> L-Galactono-1,4-lactone. L-Galactose + NAD+ <=> L-Galactono-1,4-lactone + NADH + H+ (R07675, EC 1.1.1.122). Catalysed by D-threo-aldose 1-dehydrogenase: B7495_01975.
- Uroporphyrinogen III <=> Precorrin 2. 2 S-Adenosyl-L-methionine + Uroporphyrinogen III <=> 2 S-Adenosyl-L-homocysteine + Precorrin 2 (R03194, EC 2.1.1.107). Catalysed by uroporphyrin-III C-methyltransferase: cobA (B7495_05385), cobA (B7495_15840).
- Anthraniloyl-CoA <=> 2-Methylquinolin-4-ol. Anthraniloyl-CoA + 2 Malonyl-CoA <=> 2-Methylquinolin-4-ol + 3 CO2 + 3 CoA (R12049, EC 2.3.1.-). Catalysed by acyl carrier protein: B7495_08165.
- Indoleglycerol phosphate <=> Indole. Indoleglycerol phosphate <=> Indole + D-Glyceraldehyde 3-phosphate (R02340, EC 4.2.1.20). Catalysed by tryptophan synthase alpha chain: B7495_08940; tryptophan synthase beta chain: trpB.
- L-Methionine <=> S-Adenosyl-L-methionine. Orthophosphate + Diphosphate + S-Adenosyl-L-methionine <=> ATP + L-Methionine + H2O (R00177, EC 2.5.1.6). Catalysed by S-adenosylmethionine synthetase: B7495_09010.
- dTDP-3,4-dioxo-2,6-dideoxy-D-glucose <=> dTDP-3-amino-2,3,6-trideoxy-4-keto-D-glucose. dTDP-3,4-dioxo-2,6-dideoxy-D-glucose + L-Glutamate <=> dTDP-3-amino-2,3,6-trideoxy-4-keto-D-glucose + 2-Oxoglutarate (R06631, EC 2.6.1.-). Catalysed by dTDP-3-amino-2,3,6-trideoxy-4-keto-D-glucose/dTDP-3-amino-3,4,6-trideoxy-alpha-D-glucose/dTDP-2,6-dideoxy-D-kanosamine transaminase: B7495_14410.
- dTDP-3-oxo-4,6-dideoxy-D-glucose <=> dTDP-3-amino-3,4,6-trideoxy-D-glucose. dTDP-3-oxo-4,6-dideoxy-D-glucose + L-Glutamate <=> dTDP-3-amino-3,4,6-trideoxy-D-glucose + 2-Oxoglutarate (R06426, EC 2.6.1.106). Catalysed by dTDP-3-amino-2,3,6-trideoxy-4-keto-D-glucose/dTDP-3-amino-3,4,6-trideoxy-alpha-D-glucose/dTDP-2,6-dideoxy-D-kanosamine transaminase: B7495_14410.
- dTDP-3-oxo-2,6-dideoxy-D-glucose <=> dTDP-2,6-dideoxy-D-kanosamine (R08928). Catalysed by dTDP-3-amino-2,3,6-trideoxy-4-keto-D-glucose/dTDP-3-amino-3,4,6-trideoxy-alpha-D-glucose/dTDP-2,6-dideoxy-D-kanosamine transaminase: B7495_14410.
- L-Arogenate <=> L-Phenylalanine. L-Arogenate <=> L-Phenylalanine + H2O + CO2 (R00691, EC 4.2.1.51). Catalysed by prephenate dehydratase: B7495_00800.
- trans,trans-Farnesyl diphosphate <=> di-trans,poly-cis-Undecaprenyl diphosphate. trans,trans-Farnesyl diphosphate + 8 Isopentenyl diphosphate <=> di-trans,poly-cis-Undecaprenyl diphosphate + 8 Diphosphate (R06447, EC 2.5.1.31). Catalysed by undecaprenyl diphosphate synthase: B7495_08060.
- Acyl-carrier protein + Malonyl-CoA <=> Malonyl-[acyl-carrier protein]. Malonyl-CoA + Acyl-carrier protein <=> CoA + Malonyl-[acyl-carrier protein] (R01626, EC 2.3.1.39). Catalysed by [acyl-carrier-protein] S-malonyltransferase: B7495_08175.
- Acetyl-CoA <=> Malonyl-CoA. ATP + Acetyl-CoA + HCO3- <=> ADP + Orthophosphate + Malonyl-CoA (R00742, EC 6.4.1.2). Catalysed by acetyl-CoA/propionyl-CoA/long-chain acyl-CoA carboxylase, biotin carboxylase, biotin carboxyl carrier protein: B7495_02935.
- Acetaldehyde <=> Acetate. Acetaldehyde + NAD+ + H2O <=> Acetate + NADH + H+ (R00710, EC 1.2.1.3). Catalysed by aldehyde dehydrogenase (NAD+): B7495_14240.
- Acetate <=> Acetyl-CoA. ATP + Acetate + CoA <=> AMP + Diphosphate + Acetyl-CoA (R00235, EC 6.2.1.1). Catalysed by acetyl-CoA synthetase: acs (B7495_02495), B7495_04975, B7495_06855, acs (B7495_16240).
- Propanoyl-CoA + Acetyl-CoA <=> 2-Methylacetoacetyl-CoA. Propanoyl-CoA + Acetyl-CoA <=> CoA + 2-Methylacetoacetyl-CoA (R00927, EC 2.3.1.16). Catalysed by acetyl-CoA acyltransferase: B7495_02665, B7495_09405.
- cis-beta-D-Glucosyl-2-hydroxycinnamate <=> cis-2-Hydroxycinnamate. cis-beta-D-Glucosyl-2-hydroxycinnamate + H2O <=> cis-2-Hydroxycinnamate + D-Glucose (R04998, EC 3.2.1.21). Catalysed by beta-glucosidase: B7495_15435; beta-glucosidase: B7495_02035, B7495_11685, B7495_12740, B7495_15445, B7495_17515.
- Acetaldehyde <=> Acetate. Acetaldehyde + NADP+ + H2O <=> Acetate + NADPH + H+ (R00711, EC 1.2.1.-). Catalysed by aldehyde dehydrogenase: B7495_09130.
- Malonyl-CoA <=> Dodecanoyl-[acyl-carrier protein]. Malonyl-CoA + Acetyl-CoA <=> Dodecanoyl-[acyl-carrier protein] (R11671). Catalysed by 3-oxoacyl-[acyl-carrier protein] reductase: B7495_08730, B7495_13200, B7495_16550; [acyl-carrier-protein] S-malonyltransferase: B7495_08175.
- L-Aspartate <=> Oxaloacetate. L-Aspartate + 2-Oxoglutarate <=> Oxaloacetate + L-Glutamate (R00355, EC 2.6.1.1). Catalysed by aspartate aminotransferase: B7495_01425.
- Phosphoenolpyruvate + Glycerone <=> Pyruvate + Glycerone phosphate (R01012, EC 2.7.1.121). Catalysed by phosphoenolpyruvate---glycerone phosphotransferase subunit DhaK: dhaK (B7495_05480), B7495_08450, B7495_18200.
- Pyruvate <=> Phosphoenolpyruvate. ATP + Pyruvate + H2O <=> AMP + Phosphoenolpyruvate + Orthophosphate (R00199, EC 2.7.9.2). Catalysed by pyruvate, water dikinase: B7495_06875.
- Pyruvate <=> Phosphoenolpyruvate. ATP + Pyruvate <=> ADP + Phosphoenolpyruvate (R00200, EC 2.7.1.40). Catalysed by pyruvate kinase: pyk (B7495_08920).
- Pyruvate <=> Acetyl-CoA. Pyruvate + CoA + NAD+ <=> Acetyl-CoA + CO2 + NADH + H+ (R00209, EC 1.2.1.104). Catalysed by pyruvate dehydrogenase E1 component: aceE (B7495_08185); dihydrolipoyl dehydrogenase: lpdA; pyruvate dehydrogenase E2 component (dihydrolipoyllysine-residue acetyltransferase): sucB (B7495_08315).
- Oxaloacetate <=> Phosphoenolpyruvate. GTP + Oxaloacetate <=> GDP + Phosphoenolpyruvate + CO2 (R00431, EC 4.1.1.32). Catalysed by phosphoenolpyruvate carboxykinase (GTP): B7495_02720.
- Oxaloacetate <=> Phosphoenolpyruvate. ITP + Oxaloacetate <=> IDP + Phosphoenolpyruvate + CO2 (R00726, EC 4.1.1.32). Catalysed by phosphoenolpyruvate carboxykinase (GTP): B7495_02720.
- Dopamine <=> 3,4-Dihydroxyphenylacetaldehyde. Dopamine + H2O + Oxygen <=> 3,4-Dihydroxyphenylacetaldehyde + Ammonia + Hydrogen peroxide (R04300, EC 1.4.3.21). Catalysed by primary-amine oxidase: B7495_16660.
- L-Tyrosine <=> 3-(4-Hydroxyphenyl)pyruvate. L-Tyrosine + 2-Oxoglutarate <=> 3-(4-Hydroxyphenyl)pyruvate + L-Glutamate (R00734, EC 2.6.1.1, 2.6.1.9). Catalysed by aspartate aminotransferase: B7495_01425; histidinol-phosphate aminotransferase: B7495_05740, B7495_17655.
- Isopentenyl diphosphate + Geranyl diphosphate <=> 2-cis,6-trans-Farnesyl diphosphate. Geranyl diphosphate + Isopentenyl diphosphate <=> 2-cis,6-trans-Farnesyl diphosphate + Diphosphate (R08528, EC 2.5.1.68). Catalysed by short-chain Z-isoprenyl diphosphate synthase: B7495_11610.
- Dimethylallyl diphosphate <=> tRNA containing 6-isopentenyladenosine. Dimethylallyl diphosphate + tRNA adenine <=> Diphosphate + tRNA containing 6-isopentenyladenosine (R01122, EC 2.5.1.75). Catalysed by tRNA dimethylallyltransferase: B7495_05700.
- Dimethylallyl diphosphate <=> 1-Hydroxy-2-methyl-2-butenyl 4-diphosphate. Dimethylallyl diphosphate + 2 Oxidized ferredoxin + H2O <=> 1-Hydroxy-2-methyl-2-butenyl 4-diphosphate + 2 Reduced ferredoxin + 2 H+ (R08210, EC 1.17.7.4). Catalysed by 4-hydroxy-3-methylbut-2-en-1-yl diphosphate reductase: B7495_11570.
- Menaquinone <=> Menaquinol. Menaquinone + H+ + NADH <=> Menaquinol + NAD+ (R02964, EC 1.6.5.2). Catalysed by NAD(P)H dehydrogenase (quinone): B7495_00860.
- Phylloquinol <=> Phylloquinone. Phylloquinone + NADH + H+ <=> Phylloquinol + NAD+ (R03816, EC 1.6.5.2). Catalysed by NAD(P)H dehydrogenase (quinone): B7495_00860.
- (S)-2-Acetolactate <=> (R)-Acetoin. (S)-2-Acetolactate <=> (R)-Acetoin + CO2 (R02948, EC 4.1.1.5). Catalysed by acetolactate decarboxylase: budA (B7495_01835), budA (B7495_04925).
- Diacetyl <=> (S)-Acetoin. Diacetyl + NADH + H+ <=> (S)-Acetoin + NAD+ (R09078, EC 1.1.1.304). Catalysed by meso-butanediol dehydrogenase / (S,S)-butanediol dehydrogenase / diacetyl reductase: B7495_16940; meso-butanediol dehydrogenase / (S,S)-butanediol dehydrogenase / diacetyl reductase: B7495_07000.
- 2-Oxoglutarate <=> Succinyl-CoA. 2-Oxoglutarate + CoA + NAD+ <=> Succinyl-CoA + CO2 + NADH + H+ (R08549, EC 1.2.1.105). Catalysed by dihydrolipoyl dehydrogenase: lpdA; multifunctional 2-oxoglutarate metabolism enzyme: B7495_03420.
- L-Glutamate <=> 2-Oxoglutarate. 2 L-Glutamate + NADP+ <=> L-Glutamine + 2-Oxoglutarate + NADPH + H+ (R00114, EC 1.4.1.13). Catalysed by glutamate synthase (NADPH) large chain: B7495_08930; glutamate synthase (NADPH) small chain: gltD (B7495_08925).
- L-Glutamate <=> L-Glutamyl 5-phosphate. ATP + L-Glutamate <=> ADP + L-Glutamyl 5-phosphate (R00239, EC 2.7.2.11). Catalysed by glutamate 5-kinase: proB (B7495_09585).
- L-Glutamate <=> N-Acetyl-L-glutamate. Acetyl-CoA + L-Glutamate <=> CoA + N-Acetyl-L-glutamate (R00259, EC 2.3.1.1). Catalysed by amino-acid N-acetyltransferase: B7495_15080; glutamate N-acetyltransferase / amino-acid N-acetyltransferase: B7495_05840.
- N-Acetyl-L-glutamate <=> N-Acetyl-L-glutamate 5-phosphate. ATP + N-Acetyl-L-glutamate <=> ADP + N-Acetyl-L-glutamate 5-phosphate (R02649, EC 2.7.2.8). Catalysed by acetylglutamate kinase: argB (B7495_05845).
- Uroporphyrinogen I <=> Coproporphyrinogen I. Uroporphyrinogen I <=> Coproporphyrinogen I + 4 CO2 (R04972, EC 4.1.1.37). Catalysed by uroporphyrinogen decarboxylase: B7495_00480.
- Coproporphyrinogen III <=> Coproporphyrin III. Coproporphyrinogen III + 3 Oxygen <=> Coproporphyrin III + 3 Hydrogen peroxide (R04178, EC 1.3.3.15). Catalysed by protoporphyrinogen/coproporphyrinogen III oxidase: hemG.
- Heme <=> Heme O. Heme + H2O + trans,trans-Farnesyl diphosphate <=> Heme O + Diphosphate (R07411, EC 2.5.1.141). Catalysed by heme o synthase: B7495_08790.
- Heme <=> Biliverdin. Heme + 6 Reduced ferredoxin + 3 Oxygen + 6 H+ <=> Biliverdin + Fe2+ + CO + 6 Oxidized ferredoxin + 3 H2O (R11579, EC 1.14.15.20). Catalysed by heme oxygenase (biliverdin-producing, ferredoxin): B7495_04700.
- 3-Phospho-D-glycerate <=> 3-Phospho-D-glyceroyl phosphate. ATP + 3-Phospho-D-glycerate <=> ADP + 3-Phospho-D-glyceroyl phosphate (R01512, EC 2.7.2.3). Catalysed by phosphoglycerate kinase: pgk (B7495_08840).
- 3-Phospho-D-glycerate <=> 3-Phosphonooxypyruvate. 3-Phospho-D-glycerate + NAD+ <=> 3-Phosphonooxypyruvate + NADH + H+ (R01513, EC 1.1.1.95). Catalysed by D-3-phosphoglycerate dehydrogenase / 2-oxoglutarate reductase: B7495_11285.
- L-Serine <=> Pyruvate. L-Serine <=> Pyruvate + Ammonia (R00220, EC 4.3.1.17, 4.3.1.19). Catalysed by L-serine dehydratase: B7495_11950; threonine dehydratase: B7495_11640.
- L-Serine <=> O-Phospho-L-serine. O-Phospho-L-serine + H2O <=> L-Serine + Orthophosphate (R00582, EC 3.1.3.3). Catalysed by phosphoserine phosphatase: serB (B7495_08725).
- O-Phospho-L-serine <=> 3-Phosphonooxypyruvate. O-Phospho-L-serine + 2-Oxoglutarate <=> 3-Phosphonooxypyruvate + L-Glutamate (R04173, EC 2.6.1.52). Catalysed by phosphoserine aminotransferase: B7495_13435.
- L-Serine <=> L-Cysteine. L-Serine + Hydrogen sulfide <=> L-Cysteine + H2O (R00891, EC 4.2.1.22). Catalysed by cystathionine beta-synthase: B7495_01645.
- L-Serine <=> L-Cystathionine. L-Serine + L-Homocysteine <=> L-Cystathionine + H2O (R01290, EC 4.2.1.22). Catalysed by cystathionine beta-synthase: B7495_01645.
- L-Cystathionine <=> L-Homocysteine. L-Cystathionine + H2O <=> L-Homocysteine + Ammonia + Pyruvate (R01286, EC 4.4.1.13). Catalysed by cysteine-S-conjugate beta-lyase: B7495_16615.
- 2-(2'-Methylthio)ethylmalic acid <=> 3-(2'-Methylthio)ethylmalic acid (R08620, EC 4.2.1.170). Catalysed by 3-isopropylmalate/(R)-2-methylmalate dehydratase large subunit: leuC.
- 2-Oxo-5-methylthiopentanoic acid <=> Homomethionine. 2-Oxo-5-methylthiopentanoic acid + L-Amino acid <=> Homomethionine + 2-Oxo acid (R08622, EC 2.6.1.-). Catalysed by branched-chain amino acid aminotransferase: B7495_11270.
- L-Homocysteine <=> L-Methionine. 5-Methyltetrahydropteroyltri-L-glutamate + L-Homocysteine <=> Tetrahydropteroyltri-L-glutamate + L-Methionine (R04405, EC 2.1.1.14). Catalysed by 5-methyltetrahydropteroyltriglutamate--homocysteine methyltransferase: B7495_05725.
- D-Glycerate <=> 2-Phospho-D-glycerate. D-Glycerate + ATP <=> 2-Phospho-D-glycerate + ADP (R08572, EC 2.7.1.165). Catalysed by glycerate 2-kinase: B7495_01970.
- 2-Phospho-D-glycerate <=> Phosphoenolpyruvate. 2-Phospho-D-glycerate <=> Phosphoenolpyruvate + H2O (R00658, EC 4.2.1.11). Catalysed by enolase 1/2/3: B7495_11735.
- 2-Phospho-D-glycerate <=> 3-Phospho-D-glycerate (R01518, EC 5.4.2.11). Catalysed by 2,3-bisphosphoglycerate-dependent phosphoglycerate mutase: B7495_13620, B7495_16360.
- Ammonia <=> L-Glutamine. L-Glutamine + H2O <=> L-Glutamate + Ammonia (R00256, EC 3.5.1.2, 6.3.5.5). Catalysed by glutaminase: glsA (B7495_00905); carbamoyl-phosphate synthase large subunit: carB; carbamoyl-phosphate synthase small subunit: B7495_09040; phosphoribosylformylglycinamidine synthase subunit PurQ / glutaminase: B7495_15590.
- Acarbose <=> Acarbose 7IV-phosphate. ATP + Acarbose <=> ADP + Acarbose 7IV-phosphate (R11184, EC 2.7.1.187). Catalysed by acarbose 7IV-phosphotransferase: B7495_16990.
- L-Proline <=> (S)-1-Pyrroline-5-carboxylate. L-Proline + NAD+ <=> (S)-1-Pyrroline-5-carboxylate + NADH + H+ (R01248, EC 1.5.1.2). Catalysed by pyrroline-5-carboxylate reductase: B7495_01075.
- L-Proline <=> (S)-1-Pyrroline-5-carboxylate. L-Proline + NADP+ <=> (S)-1-Pyrroline-5-carboxylate + NADPH + H+ (R01251, EC 1.5.1.2). Catalysed by pyrroline-5-carboxylate reductase: B7495_01075.
- L-Proline <=> (S)-1-Pyrroline-5-carboxylate. L-Proline + Quinone <=> (S)-1-Pyrroline-5-carboxylate + Hydroquinone (R01253, EC 1.5.5.2). Catalysed by RHH-type transcriptional regulator, proline utilization regulon repressor / proline dehydrogenase / delta 1-pyrroline-5-carboxylate dehydrogenase: B7495_00660.
- ATP + Glycerol <=> ADP + sn-Glycerol 3-phosphate (R00847, EC 2.7.1.30). Catalysed by glycerol kinase: glpK (B7495_02810), glpK (B7495_08440).
- Links sn-Glycerol 3-phosphate and Glycerol. sn-Glycerol 3-phosphate + H2O <=> Glycerol + Orthophosphate (R00841, EC 3.1.3.21). Catalysed by glycerol-1-phosphatase: B7495_05920.
- Links Glycerol and Glycerone. Glycerol + NAD+ <=> Glycerone + NADH + H+ (R01034, EC 1.1.1.6). Catalysed by glycerol dehydrogenase: B7495_18185.
- Links D-Glyceraldehyde and D-Glycerate. D-Glyceraldehyde + NAD+ + H2O <=> D-Glycerate + NADH + H+ (R01752, EC 1.2.1.3). Catalysed by aldehyde dehydrogenase (NAD+): B7495_14240.
- Phosphatidate <=> CDP-diacylglycerol. CTP + Phosphatidate <=> Diphosphate + CDP-diacylglycerol (R01799, EC 2.7.7.41). Catalysed by phosphatidate cytidylyltransferase: B7495_10125.
- Phosphatidate <=> 1-Acyl-sn-glycerol 3-phosphate. Phosphatidate + CoA <=> 1-Acyl-sn-glycerol 3-phosphate + Acyl-CoA (R02241, EC 2.3.1.51). Catalysed by 1-acyl-sn-glycerol-3-phosphate acyltransferase: B7495_04325, B7495_07630, B7495_10430.
- ADP <=> ATP. ATP + NDP <=> ADP + Nucleoside triphosphate (R00331, EC 2.7.4.6). Catalysed by nucleoside-diphosphate kinase: B7495_09635.
- L-Ornithine <=> L-Glutamate 5-semialdehyde. L-Ornithine + 2-Oxoglutarate <=> L-Glutamate 5-semialdehyde + L-Glutamate (R00667, EC 2.6.1.13). Catalysed by ornithine--oxo-acid transaminase: rocD (B7495_00710).
- L-Glutamate 5-semialdehyde <=> L-Glutamyl 5-phosphate. L-Glutamate 5-semialdehyde + Orthophosphate + NADP+ <=> L-Glutamyl 5-phosphate + NADPH + H+ (R03313, EC 1.2.1.41). Catalysed by glutamate-5-semialdehyde dehydrogenase: B7495_09580.
- N-Acetyl-L-glutamate 5-semialdehyde <=> N-Acetyl-L-glutamate 5-phosphate. N-Acetyl-L-glutamate 5-semialdehyde + Orthophosphate + NADP+ <=> N-Acetyl-L-glutamate 5-phosphate + NADPH + H+ (R03443, EC 1.2.1.38). Catalysed by N-acetyl-gamma-glutamyl-phosphate reductase: B7495_05835.
